A KEGG organism pathway
Organism: Halodesulfurarchaeum formicicum HSR6 (Prokaryotes > Archaea > Methanobacteriota > Halodesulfurarchaeum)
Genes are placed on KEGG's reference pathway by orthology. The organism may not use every step.

## Genes
- HSR6_0304: GTP-binding protein [K03231]
- HSR6_1632: elongation factor 1-alpha [K03231]
- HSR6_2093: NMD3 family protein [K07562]

The pathway described above: Nucleocytoplasmic transport - Halodesulfurarchaeum formicicum HSR6
KEGG pathway hhsr03013
Class: Genetic Information Processing > Translation
